Organism: Bos taurus
Category: Metabolite Pathway / Metabolic
Propagated by homology from SMP0015303

Reactions and transport
1. L-Serine + PC(18:2(9Z,12Z)/20:3(8Z,11Z,14Z)) => PS(18:2(9Z,12Z)/20:3(8Z,11Z,14Z)) + Choline; catalyst: Phosphatidylserine synthase 1 (PTDSS1); EC 2.7.8.-
2. Transport: PS(18:2(9Z,12Z)/20:3(8Z,11Z,14Z)) [Endoplasmic Reticulum Membrane] => PS(18:2(9Z,12Z)/20:3(8Z,11Z,14Z)) [Mitochondrial Inner Membrane]
3. PS(18:2(9Z,12Z)/20:3(8Z,11Z,14Z)) => PE(18:2(9Z,12Z)/20:3(8Z,11Z,14Z)) + Carbon dioxide; catalyst: Phosphatidylserine decarboxylase proenzyme, mitochondrial (PISD)
4. Transport: PE(18:2(9Z,12Z)/20:3(8Z,11Z,14Z)) [Endoplasmic Reticulum Membrane] => PE(18:2(9Z,12Z)/20:3(8Z,11Z,14Z)) [Mitochondrial Inner Membrane]
5. Ethanolamine + Adenosine triphosphate => Adenosine diphosphate + Hydrogen Ion + O-Phosphoethanolamine; catalyst: Choline kinase alpha (CHKA); EC 2.7.1.82
6. Cytidine triphosphate + O-Phosphoethanolamine => CDP-Ethanolamine + Pyrophosphate; catalyst: Ethanolamine-phosphate cytidylyltransferase (PCYT2); EC 2.7.7.14
7. CDP-Ethanolamine + DG(18:2(9Z,12Z)/20:3(8Z,11Z,14Z)/0:0) => Cytidine monophosphate + PE(18:2(9Z,12Z)/20:3(8Z,11Z,14Z)); catalyst: Ethanolaminephosphotransferase 1 (SELENOI)

Linked pathways
Phosphatidylcholine Biosynthesis via PC(18:2(9Z,12Z)/20:3(8Z,11Z,14Z))

Proteins
Phosphatidylserine decarboxylase proenzyme, mitochondrial (PISD, Q58DH2); Ethanolamine-phosphate cytidylyltransferase (PCYT2, Q5EA75); Choline kinase alpha (CHKA, F1MI39); Phosphatidylserine synthase 1 (PTDSS1, Q2KHY9); Ethanolaminephosphotransferase 1 (SELENOI, Q17QM4)

Metabolites
Adenosine diphosphate; Adenosine triphosphate; CDP-Ethanolamine; Carbon dioxide; Choline; Cytidine monophosphate; Cytidine triphosphate; DG(18:2(9Z,12Z)/20:3(8Z,11Z,14Z)/0:0); Ethanolamine; Hydrogen Ion; L-Serine; O-Phosphoethanolamine; PC(18:2(9Z,12Z)/20:3(8Z,11Z,14Z)); PE(18:2(9Z,12Z)/20:3(8Z,11Z,14Z)); PS(18:2(9Z,12Z)/20:3(8Z,11Z,14Z)); Pyrophosphate

Description
Phosphatidylethanolamines (PE) are a class of phospholipids that incorporate a phosphoric acid headgroup into a diacylglycerol backbone. They are the second most abundant phospholipid in eukaryotic cell membranes, and contrary to phosphatidylcholine, it is concentrated with phosphatidylserine in the cell membrane's inner leaflet. In the visualization, all enzymes that are dark green in colour are membrane-localized. The first pathway synthesizes phosphatidylethanolamine from ethanolamine via the Kennedy pathway. First, the cytosol-localized enzyme choline/ethanolamine kinase catalyzes the conversion of choline into phosphocholine. Second, choline-phosphate cytidylyltransferase, localized to the endoplasmic reticulum membrane, catalyzes the conversion of phosphocholine to CDP-choline. Last, choline/ethanolaminephosphotransferase catalyzes phosphatidylcholine biosynthesis from CDP-choline. It requires either magnesium or manganese ions as cofactors. Phosphatidylethanolamine is also synthesized from phosphatidylserine at the mitochondrial inner membrane by phosphatidylserine decarboxylase. Phosphatidylserine, itself, is synthesized using a base-exchange reaction with phosphatidylcholine. This reaction is catalyzed by phosphatidylserine synthase which is located in the endoplasmic reticulum membrane.

References
PMID 19393038, PMID 16305752, PMID 6859873

Pathway: Phosphatidylethanolamine Biosynthesis PE(18:2(9Z,12Z)/20:3(8Z,11Z,14Z)) (SMP0082447, PW083465)